Phenylobacterium-zucineum (paromita98/RECONSTRUCTION-OF-GENOME-SCALE-METABOLIC-MODEL): myo-inositol biosynthesis
Organism: Phenylobacterium zucineum
10 reactions and 1 gene.

reaction | equation | compartment | EC | gene rule | PMID
1D-myo-Inositol 1-phosphate phosphohydrolase | H2O + Inositol 1-phosphate → Phosphate + L-Inositol | cytosol | 3.1.3.25 | - | -
1D-myo-Inositol 4-phosphate phosphohydrolase | H2O + Inositol 4-phosphate → Phosphate + L-Inositol | cytosol | 3.1.3.25 | - | -
1D-myo-inositol-3-phosphate lyase (isomerizing) | D-glucose-6-phosphate ⇌ Inositol 3-phosphate | cytosol | 5.5.1.4 | NC_011144_1_2343331_2344407 | -
1D-myo-Inositol 3-phosphate phosphohydrolase | H2O + Inositol 3-phosphate → Phosphate + L-Inositol | cytosol | 3.1.3.25 | - | -
1D-myo-inositol-3-phosphate lyase (isomerizing) | 6-O-phosphonato-alpha-D-glucopyranose ⇌ Inositol 3-phosphate | cytosol | 5.5.1.4 | NC_011144_1_2343331_2344407 | -
1D-myo-inositol-3-phosphate lyase (isomerizing) | beta-D-Glucose 6-phosphate ⇌ Inositol 3-phosphate | cytosol | 5.5.1.4 | NC_011144_1_2343331_2344407 | -
myo-inositol-phosphate phosphohydrolase | H2O + myo-Inositol phosphate → Phosphate + L-Inositol | cytosol | 3.1.3.25 | - | -
RXN-10953 | H2O + L-myo-Inositol 5-phosphate → H+ + Phosphate + L-Inositol | cytosol | 3.1.3.25 | - | -
RXN-10949 | H2O + (1R,2R,3R,4R,5R,6S)-2,3,4,5,6-pentahydroxycyclohexyl phosphate → Phosphate + L-Inositol | cytosol | 3.1.3.25 | - | -
myo-Inositol Synthesis | H2O + D-glucose-6-phosphate → Phosphate + L-Inositol | cytosol | 5.5.1.4 | NC_011144_1_2343331_2344407 | -